28080.85 (emmamglass/PATHGENN): Terpenoid backbone biosynthesis
Organism: Campylobacter upsaliensis
11 reactions and 9 genes.
The model file names no subsystems; reactions are grouped by the subsystem or pathway that their identifiers have in BiGG, VMH, KEGG or MetaCyc, so a group may be only a fragment of its pathway.
Gene identifiers with a prefix, such as cux:CUP3940_1077, appear to be sequence matches in KEGG and can belong to other species.

1. (E)-4-hydroxy-3-methylbut-2-en-1-yl-diphosphate:oxidized ferredoxin, EC 1.17.7.1
   2-C-methyl-D-erythritol2-4-cyclodiphosphate + 2 H+ + 2 Reducedferredoxin <-> 1-Hydroxy-2-methyl-2-butenyl 4-diphosphate + H2O + 2 Oxidizedferredoxin  (cytosol)
   Genes: cux:CUP3940_1077

2. (E)-4-hydroxy-3-methylbut-2-en-1-yl diphosphate reductase, EC 1.17.1.2
   NADH + H+ + 1-Hydroxy-2-methyl-2-butenyl 4-diphosphate -> H2O + NAD + DMAPP  (cytosol)
   Genes: cux:CUP3940_0980 or thep:DYI95_005535

3. (2E,6E)-farnesyl diphosphate synthetase, EC 2.5.1.1
   DMAPP + Isopentenyldiphosphate -> PPi + H+ + Geranyldiphosphate  (cytosol)
   Genes: cux:CUP3940_1410

4. (2E,6E)-farnesyl diphosphate synthase, EC 2.5.1.10
   Isopentenyldiphosphate + Geranyldiphosphate -> PPi + Farnesyldiphosphate + H+  (cytosol)
   Genes: cux:CUP3940_1410

5. Trans,Trans-Farnesyl-Diphosphate:Isopentenyl-Diphosphate Farnesyltranstransferase, EC 2.5.1.29
   Isopentenyldiphosphate + Farnesyldiphosphate -> Geranylgeranyl diphosphate + PPi + H+  (cytosol)
   Genes: cux:CUP3940_1410

6. (2E,6E)-Farnesyl-Diphosphate:Isopentenyl-Diphosphate Farnesyltranstransferase (Adding 5 Isopentenyl Units), EC 2.5.1.90
   5 Isopentenyldiphosphate + Farnesyldiphosphate -> Farnesylfarnesylgeraniol + 5 PPi + 5 H+  (cytosol)
   Genes: cux:CUP3940_0464

7. (E)-4-hydroxy-3-methylbut-2-en-1-yl diphosphate reductase, EC 1.17.1.2
   NADPH + H+ + 1-Hydroxy-2-methyl-2-butenyl 4-diphosphate -> H2O + NADP + Isopentenyldiphosphate  (cytosol)
   Genes: cux:CUP3940_0980 or thep:DYI95_005535

8. Di-Trans,Poly-Cis-Decaprenyl-Diphosphate:Isopentenyl-Diphosphate, EC 2.5.1.31
   trans,trans,cis-Geranylgeranyl diphosphate + 7 Isopentenyldiphosphate -> Bactoprenyl diphosphate + 7 PPi + 7 H+  (cytosol)
   Genes: cux:CUP3940_0768

9. 1-Deoxy-D-xylulose-5-phosphate isomeroreductase, EC 1.1.1.267
   2-C-methyl-D-erythritol4-phosphate + NADP <-> NADPH + H+ + 1-deoxy-D-xylulose5-phosphate  (cytosol)
   Genes: cux:CUP3940_1004

10. 2-C-methyl-D-erythritol 2,4-cyclodiphosphate synthase, EC 4.6.1.12
   CMP + 2-C-methyl-D-erythritol2-4-cyclodiphosphate -> 2-phospho-4--cytidine5-diphospho-2-C-methyl-D-erythritol  (cytosol)
   Genes: cux:CUP3940_0318

11. Cdp-Me Kinase, EC 2.7.1.148
   4--cytidine5-diphospho-2-C-methyl-D-erythritol + ATP <-> ADP + H+ + 2-phospho-4--cytidine5-diphospho-2-C-methyl-D-erythritol  (cytosol)
   Genes: cux:CUP3940_0891

Genes: cux:CUP3940_1410, cux:CUP3940_0464, cux:CUP3940_0768, cux:CUP3940_1077, cux:CUP3940_1004, cux:CUP3940_0318, cux:CUP3940_0980, thep:DYI95_005535, cux:CUP3940_0891